One subsystem of Path2Models BMID000000141762, a genome-scale metabolic model of Chlorobium phaeobacteroides (strain BS1): 2 reactions and 2 genes.
The model assigns no subsystems; reactions are grouped by the KEGG pathway of their KEGG reaction, so a group may be only a fragment of its pathway. Arrows are two-way because the pipeline did not curate directions.

1. L-tyrosine:2-oxoglutarate aminotransferase, EC 2.6.1.1, 2.6.1.5, 2.6.1.57, 2.6.1.9
   2-oxoglutarate + L-tyrosine zwitterion <=> 3-(4-hydroxyphenyl)pyruvate + L-glutamate  (intracellular)
   Genes: Cphamn1_1110 or Cphamn1_1096
   KEGG R00734

2. L-Tyrosine:oxygen oxidoreductase (deaminating), EC 1.4.3.2
   H(+) + H2O + dioxygen + L-tyrosine zwitterion <=> H(+) + NH4(+) + 3-(4-hydroxyphenyl)pyruvate + hydrogen peroxide  (intracellular)
   Genes: Cphamn1_1096 or Cphamn1_1110
   KEGG R00729

Genes: Cphamn1_1110, Cphamn1_1096

Subsystem: Isoquinoline alkaloid biosynthesis